A KEGG organism pathway
Organism: Vibrio cyclitrophicus (Prokaryotes > Bacteria > other Gammaproteobacteria > Vibrio) (part 4 of 9)
The steps and any description are KEGG's general ones. This genome's genes are matched to them by orthology.

Reaction sequence 32:
(3) UTP <=> CTP. ATP + UTP + Ammonia <=> ADP + Orthophosphate + CTP (R00571, EC 6.3.4.2). Catalysed by CTP synthase: FAZ90_02415. Alternatively: ATP + UTP + L-Glutamine + H2O <=> ADP + Orthophosphate + CTP + L-Glutamate (R00573, EC 6.3.4.2). Catalysed by CTP synthase: FAZ90_02415.
(4) CTP <=> CDP. ATP + CDP <=> ADP + CTP (R00570, EC 2.7.4.6). Catalysed by nucleoside-diphosphate kinase: FAZ90_11970.

Reaction sequence 33:
(1) L-Aspartate <=> 4-Phospho-L-aspartate. Reaction R00480 (FAZ90_02615, lysC, FAZ90_18585, thrA, FAZ90_01170), as in step 1 of reaction sequence 11.
(2) 4-Phospho-L-aspartate <=> L-Aspartate 4-semialdehyde. Reaction R02291 (FAZ90_04580, asd), as in step 2 of reaction sequence 11.
(3) L-Aspartate 4-semialdehyde <=> L-2,4-Diaminobutanoate. L-Glutamate + L-Aspartate 4-semialdehyde <=> 2-Oxoglutarate + L-2,4-Diaminobutanoate (R06977, EC 2.6.1.76). Catalysed by diaminobutyrate-2-oxoglutarate transaminase: FAZ90_05955, ectB (FAZ90_18575).
(4) L-2,4-Diaminobutanoate <=> N(gamma)-Acetyldiaminobutyrate. L-2,4-Diaminobutanoate + Acetyl-CoA <=> N(gamma)-Acetyldiaminobutyrate + CoA (R06978, EC 2.3.1.178). Catalysed by L-2,4-diaminobutyric acid acetyltransferase: ectA (FAZ90_18570).
(5) N(gamma)-Acetyldiaminobutyrate <=> Ectoine. N(gamma)-Acetyldiaminobutyrate <=> H2O + Ectoine (R06979, EC 4.2.1.108). Catalysed by L-ectoine synthase: FAZ90_18580.

Reaction sequence 34:
(1) Sedoheptulose 7-phosphate <=> D-glycero-beta-D-manno-Heptose 7-phosphate (R05645, EC 5.3.1.28). Catalysed by D-sedoheptulose 7-phosphate isomerase: lpcA (FAZ90_03980).
(2) D-glycero-beta-D-manno-Heptose 7-phosphate <=> D-glycero-beta-D-manno-Heptose 1,7-bisphosphate. ATP + D-glycero-beta-D-manno-Heptose 7-phosphate <=> ADP + D-glycero-beta-D-manno-Heptose 1,7-bisphosphate (R05646, EC 2.7.1.167). Catalysed by D-beta-D-heptose 7-phosphate kinase / D-beta-D-heptose 1-phosphate adenosyltransferase: hldE (FAZ90_12830).
(3) D-glycero-beta-D-manno-Heptose 1,7-bisphosphate <=> D-glycero-beta-D-manno-Heptose 1-phosphate. D-glycero-beta-D-manno-Heptose 1,7-bisphosphate + H2O <=> D-glycero-beta-D-manno-Heptose 1-phosphate + Orthophosphate (R05647, EC 3.1.3.82). Catalysed by D-glycero-D-manno-heptose 1,7-bisphosphate phosphatase: gmhB (FAZ90_03695).
(4) D-glycero-beta-D-manno-Heptose 1-phosphate <=> ADP-D-glycero-beta-D-manno-heptose. ATP + D-glycero-beta-D-manno-Heptose 1-phosphate <=> Diphosphate + ADP-D-glycero-beta-D-manno-heptose (R05644, EC 2.7.7.70). Catalysed by D-beta-D-heptose 7-phosphate kinase / D-beta-D-heptose 1-phosphate adenosyltransferase: hldE.
(5) ADP-D-glycero-beta-D-manno-heptose <=> ADP-L-glycero-beta-D-manno-heptose (R05176, EC 5.1.3.20). Catalysed by ADP-L-glycero-D-manno-heptose 6-epimerase: rfaD (FAZ90_14210).

Reaction sequence 35:
(1) L-Tyrosine <=> 3-(4-Hydroxyphenyl)pyruvate. L-Tyrosine + 2-Oxoglutarate <=> 3-(4-Hydroxyphenyl)pyruvate + L-Glutamate (R00734, EC 2.6.1.1, 2.6.1.57, 2.6.1.9). Catalysed by aspartate aminotransferase: FAZ90_21910; histidinol-phosphate aminotransferase: hisC, FAZ90_09655; aromatic-amino-acid transaminase: FAZ90_09000.
(2) 3-(4-Hydroxyphenyl)pyruvate <=> Homogentisate. 3-(4-Hydroxyphenyl)pyruvate + Oxygen <=> Homogentisate + CO2 (R02521, EC 1.13.11.27). Catalysed by 4-hydroxyphenylpyruvate dioxygenase: hppD (FAZ90_18125).
(3) Homogentisate <=> 4-Maleylacetoacetate. Homogentisate + Oxygen <=> 4-Maleylacetoacetate (R02519, EC 1.13.11.5). Catalysed by homogentisate 1,2-dioxygenase: FAZ90_18120.
(4) 4-Maleylacetoacetate <=> 4-Fumarylacetoacetate (R03181, EC 5.2.1.2). Catalysed by maleylacetoacetate isomerase: maiA (FAZ90_18110).
(5) 4-Fumarylacetoacetate <=> Acetoacetate + Fumarate. Acetoacetate + Fumarate <=> 4-Fumarylacetoacetate + H2O (R01364, EC 3.7.1.2). Catalysed by fumarylacetoacetate (FAA) hydrolase: FAZ90_18115.

Reaction sequence 36:
(1) L-Aspartate <=> Iminoaspartate. L-Aspartate + Oxygen <=> Iminoaspartate + Hydrogen peroxide (R00481, EC 1.4.3.16). Catalysed by L-aspartate oxidase: nadB (FAZ90_02330).
(2) Iminoaspartate <=> Quinolinate. Quinolinate + 2 H2O + Orthophosphate <=> Iminoaspartate + Glycerone phosphate (R04292, EC 2.5.1.72). Catalysed by quinolinate synthase: nadA (FAZ90_05595).
(3) Quinolinate <=> Nicotinate D-ribonucleotide. Nicotinate D-ribonucleotide + Diphosphate + CO2 <=> Quinolinate + 5-Phospho-alpha-D-ribose 1-diphosphate (R03348, EC 2.4.2.19). Catalysed by nicotinate-nucleotide pyrophosphorylase (carboxylating): nadC (FAZ90_02790).
(4) Nicotinate D-ribonucleotide <=> Deamino-NAD+. ATP + Nicotinate D-ribonucleotide <=> Diphosphate + Deamino-NAD+ (R03005, EC 2.7.7.18). Catalysed by nicotinate-nucleotide adenylyltransferase: FAZ90_19715.
(5) Deamino-NAD+ <=> NAD+. ATP + Deamino-NAD+ + Ammonia <=> AMP + Diphosphate + NAD+ (R00189, EC 6.3.1.5). Catalysed by NAD+ synthase: nadE (FAZ90_19710).

Reaction sequence 37:
(1) Pantothenate <=> D-4'-Phosphopantothenate. ATP + Pantothenate <=> ADP + D-4'-Phosphopantothenate (R03018, EC 2.7.1.33). Catalysed by type I pantothenate kinase: FAZ90_00765.
(2) D-4'-Phosphopantothenate <=> (R)-4'-Phosphopantothenoyl-L-cysteine. CTP + D-4'-Phosphopantothenate + L-Cysteine <=> CMP + Diphosphate + (R)-4'-Phosphopantothenoyl-L-cysteine (R04231, EC 6.3.2.5). Catalysed by phosphopantothenoylcysteine decarboxylase / phosphopantothenate---cysteine ligase: coaBC (FAZ90_14325).
(3) (R)-4'-Phosphopantothenoyl-L-cysteine <=> Pantetheine 4'-phosphate. (R)-4'-Phosphopantothenoyl-L-cysteine <=> Pantetheine 4'-phosphate + CO2 (R03269, EC 4.1.1.36). Catalysed by phosphopantothenoylcysteine decarboxylase / phosphopantothenate---cysteine ligase: coaBC.
(4) Pantetheine 4'-phosphate <=> Dephospho-CoA. ATP + Pantetheine 4'-phosphate <=> Diphosphate + Dephospho-CoA (R03035, EC 2.7.7.3). Catalysed by pantetheine-phosphate adenylyltransferase: coaD (FAZ90_14290).
(5) Dephospho-CoA <=> CoA. ATP + Dephospho-CoA <=> ADP + CoA (R00130, EC 2.7.1.24). Catalysed by dephospho-CoA kinase: coaE (FAZ90_02765).

Reaction sequence 38:
(1) Pimeloyl-[acyl-carrier protein] <=> 8-Amino-7-oxononanoate. Pimeloyl-[acyl-carrier protein] + L-Alanine <=> 8-Amino-7-oxononanoate + Acyl-carrier protein + CO2 (R10124, EC 2.3.1.47). Catalysed by 8-amino-7-oxononanoate synthase: bioF (FAZ90_09720).
(2) New starting compound: Pimeloyl-CoA <=> 8-Amino-7-oxononanoate. Pimeloyl-CoA + L-Alanine <=> 8-Amino-7-oxononanoate + CoA + CO2 (R03210, EC 2.3.1.47). Catalysed by 8-amino-7-oxononanoate synthase: bioF.
(3) 8-Amino-7-oxononanoate <=> 7,8-Diaminononanoate. S-Adenosyl-L-methionine + 8-Amino-7-oxononanoate <=> S-Adenosyl-4-methylthio-2-oxobutanoate + 7,8-Diaminononanoate (R03231, EC 2.6.1.62). Catalysed by adenosylmethionine---8-amino-7-oxononanoate aminotransferase: bioA (FAZ90_09730).
(4) 7,8-Diaminononanoate <=> Dethiobiotin. ATP + 7,8-Diaminononanoate + CO2 <=> ADP + Orthophosphate + Dethiobiotin (R03182, EC 6.3.3.3). Catalysed by dethiobiotin synthetase: bioD (FAZ90_09710).
(5) Dethiobiotin <=> Biotin. Dethiobiotin + Sulfur donor + 2 S-Adenosyl-L-methionine + 2 e- + 2 H+ <=> Biotin + 2 L-Methionine + 2 5'-Deoxyadenosine (R01078, EC 2.8.1.6). Catalysed by biotin synthase: bioB (FAZ90_09725).

Reaction sequence 39:
(1) GTP <=> (8S)-3',8-Cyclo-7,8-dihydroguanosine 5'-triphosphate. GTP + S-Adenosyl-L-methionine + Reduced acceptor <=> (8S)-3',8-Cyclo-7,8-dihydroguanosine 5'-triphosphate + 5'-Deoxyadenosine + L-Methionine + Acceptor (R09394, EC 4.1.99.22). Catalysed by GTP 3',8-cyclase: moaA (FAZ90_04945).
(2) (8S)-3',8-Cyclo-7,8-dihydroguanosine 5'-triphosphate <=> Precursor Z. (8S)-3',8-Cyclo-7,8-dihydroguanosine 5'-triphosphate + H2O <=> Precursor Z + Diphosphate (R11372, EC 4.6.1.17). Catalysed by cyclic pyranopterin monophosphate synthase: moaC (FAZ90_04960).
(3) Precursor Z <=> Molybdopterin. Precursor Z + 2 Thiocarboxy-[sulfur-carrier protein] <=> Molybdopterin + 2 Sulfur-carrier protein (R09395, EC 2.8.1.12). Catalysed by molybdopterin synthase catalytic subunit: moaE (FAZ90_04970).
(4) Molybdopterin <=> Adenylated molybdopterin. ATP + Molybdopterin <=> Diphosphate + Adenylated molybdopterin (R09726, EC 2.7.7.75). Catalysed by molybdopterin adenylyltransferase: moaB (FAZ90_04955).
(5) Adenylated molybdopterin <=> Molybdoenzyme molybdenum cofactor. Adenylated molybdopterin + Molybdate <=> Molybdoenzyme molybdenum cofactor + AMP + H2O (R09735, EC 2.10.1.1). Catalysed by molybdopterin molybdotransferase: FAZ90_07555, moeA (FAZ90_20545).

Reaction sequence 40:
(1) IMP <=> N6-(1,2-Dicarboxyethyl)-AMP. GTP + IMP + L-Aspartate <=> GDP + Orthophosphate + N6-(1,2-Dicarboxyethyl)-AMP (R01135, EC 6.3.4.4). Catalysed by adenylosuccinate synthase: FAZ90_08250, FAZ90_13540.
(2) N6-(1,2-Dicarboxyethyl)-AMP <=> AMP. N6-(1,2-Dicarboxyethyl)-AMP <=> Fumarate + AMP (R01083, EC 4.3.2.2). Catalysed by adenylosuccinate lyase: purB.
(3) AMP <=> ADP. ATP + AMP <=> 2 ADP (R00127, EC 2.7.4.3). Catalysed by adenylate kinase: FAZ90_04245.
(4) ADP <=> ATP. ATP + NDP <=> ADP + Nucleoside triphosphate (R00331, EC 2.7.4.6). Catalysed by nucleoside-diphosphate kinase: FAZ90_11970.

Reaction sequence 41:
(1) D-Ribulose 5-phosphate <=> D-Arabinose 5-phosphate. D-Arabinose 5-phosphate <=> D-Ribulose 5-phosphate (R01530, EC 5.3.1.13). Catalysed by arabinose-5-phosphate isomerase: kdsD (FAZ90_01835).
(2) D-Arabinose 5-phosphate <=> 3-Deoxy-D-manno-octulosonate 8-phosphate. 3-Deoxy-D-manno-octulosonate 8-phosphate + Orthophosphate <=> Phosphoenolpyruvate + D-Arabinose 5-phosphate + H2O (R03254, EC 2.5.1.55). Catalysed by 2-dehydro-3-deoxyphosphooctonate aldolase (KDO 8-P synthase): kdsA (FAZ90_11220).
(3) 3-Deoxy-D-manno-octulosonate 8-phosphate <=> 3-Deoxy-D-manno-octulosonate. 3-Deoxy-D-manno-octulosonate 8-phosphate + H2O <=> 3-Deoxy-D-manno-octulosonate + Orthophosphate (R03350, EC 3.1.3.45). Catalysed by 3-deoxy-D-manno-octulosonate 8-phosphate phosphatase (KDO 8-P phosphatase): kdsC (FAZ90_01830).
(4) 3-Deoxy-D-manno-octulosonate <=> CMP-3-deoxy-D-manno-octulosonate. CTP + 3-Deoxy-D-manno-octulosonate <=> Diphosphate + CMP-3-deoxy-D-manno-octulosonate (R03351, EC 2.7.7.38). Catalysed by 3-deoxy-manno-octulosonate cytidylyltransferase (CMP-KDO synthetase): kdsB (FAZ90_09825).

Reaction sequence 42:
(1) Tetrahydrofolate <=> 5,10-Methylenetetrahydrofolate. 5,10-Methylenetetrahydrofolate + Glycine + H2O <=> Tetrahydrofolate + L-Serine (R00945, EC 2.1.2.1). Catalysed by glycine hydroxymethyltransferase: FAZ90_03725, FAZ90_22460.
(2) 5,10-Methylenetetrahydrofolate <=> 5,10-Methenyltetrahydrofolate. 5,10-Methylenetetrahydrofolate + NADP+ <=> 5,10-Methenyltetrahydrofolate + NADPH (R01220, EC 1.5.1.5). Catalysed by methylenetetrahydrofolate dehydrogenase (NADP+) / methenyltetrahydrofolate cyclohydrolase: folD (FAZ90_04525).
(3) 5,10-Methenyltetrahydrofolate <=> 10-Formyltetrahydrofolate. 5,10-Methenyltetrahydrofolate + H2O <=> 10-Formyltetrahydrofolate + H+ (R01655, EC 3.5.4.9). Catalysed by methylenetetrahydrofolate dehydrogenase (NADP+) / methenyltetrahydrofolate cyclohydrolase: folD.
(4) 10-Formyltetrahydrofolate <=> Tetrahydrofolate. Tetrahydrofolate + Formate + ATP <=> ADP + Orthophosphate + 10-Formyltetrahydrofolate (R00943, EC 6.3.4.3). Catalysed by formate--tetrahydrofolate ligase: FAZ90_22415.

Reaction sequence 43 (genes listed for only part of it):
(1) L-Histidine <=> Urocanate. L-Histidine <=> Urocanate + Ammonia (R01168, EC 4.3.1.3). Catalysed by histidine ammonia-lyase: hutH (FAZ90_06305), FAZ90_11110.
(2) Urocanate <=> 4-Imidazolone-5-propanoate. 4-Imidazolone-5-propanoate <=> Urocanate + H2O (R02914, EC 4.2.1.49). Catalysed by urocanate hydratase: FAZ90_06310.
(3) 4-Imidazolone-5-propanoate <=> N-Formimino-L-glutamate. 4-Imidazolone-5-propanoate + H2O <=> N-Formimino-L-glutamate (R02288, EC 3.5.2.7). Catalysed by imidazolonepropionase: FAZ90_06320.
(4) N-Formimino-L-glutamate <=> N-Formyl-L-glutamate. Reaction R02286. No gene is listed for this step.
(5) N-Formyl-L-glutamate <=> L-Glutamate. Reaction R00525. No gene is listed for this step.
* Alternative to steps 4-5: N-Formimino-L-glutamate <=> L-Glutamate. N-Formimino-L-glutamate + H2O <=> L-Glutamate + Formamide (R02285, EC 3.5.3.8). Catalysed by formiminoglutamase: FAZ90_06315.

Reaction sequence 44:
(1) Sulfate <=> Adenylyl sulfate. ATP + Sulfate <=> Diphosphate + Adenylyl sulfate (R00529, EC 2.7.7.4). Catalysed by sulfate adenylyltransferase subunit 1: cysN (FAZ90_01665); sulfate adenylyltransferase subunit 2: cysD (FAZ90_01660).
(2) Adenylyl sulfate <=> 3'-Phosphoadenylyl sulfate. ATP + Adenylyl sulfate <=> ADP + 3'-Phosphoadenylyl sulfate (R00509, EC 2.7.1.25). Catalysed by adenylylsulfate kinase: cysC (FAZ90_01675).
(3) 3'-Phosphoadenylyl sulfate <=> Sulfite. Thioredoxin + 3'-Phosphoadenylyl sulfate <=> Thioredoxin disulfide + Sulfite + Adenosine 3',5'-bisphosphate (R02021, EC 1.8.4.8). Catalysed by phosphoadenosine phosphosulfate reductase: FAZ90_13425.
(4) Sulfite <=> Hydrogen sulfide. Hydrogen sulfide + 3 NADP+ + 3 H2O <=> Sulfite + 3 NADPH + 3 H+ (R00858, EC 1.8.1.2). Catalysed by sulfite reductase (NADPH) flavoprotein alpha-component: FAZ90_13435; sulfite reductase (NADPH) hemoprotein beta-component: cysI (FAZ90_13430).

Reaction sequence 45:
(1) Glycine + Lipoylprotein <=> [Protein]-S8-aminomethyldihydrolipoyllysine + CO2 (R03425, EC 1.4.4.2). Catalysed by glycine cleavage system P protein (glycine dehydrogenase): gcvP (FAZ90_22470).
(2) [Protein]-S8-aminomethyldihydrolipoyllysine + Tetrahydrofolate <=> Dihydrolipoylprotein + 5,10-Methylenetetrahydrofolate + Ammonia (R04125, EC 2.1.2.10). Catalysed by glycine cleavage system T protein (aminomethyltransferase): gcvT (FAZ90_22450).
(3) Dihydrolipoylprotein <=> Lipoylprotein. Dihydrolipoylprotein + NAD+ <=> Lipoylprotein + NADH + H+ (R03815, EC 1.8.1.4). Catalysed by dihydrolipoyl dehydrogenase: FAZ90_01225, lpdA.
(4) From the substrate of step 2: Glycine + Tetrahydrofolate <=> Ammonia + 5,10-Methylenetetrahydrofolate. Glycine + Tetrahydrofolate + NAD+ <=> 5,10-Methylenetetrahydrofolate + Ammonia + CO2 + NADH + H+ (R01221, EC 1.4.1.27). Catalysed by glycine cleavage system P protein (glycine dehydrogenase): gcvP; dihydrolipoyl dehydrogenase: FAZ90_01225, lpdA; glycine cleavage system T protein (aminomethyltransferase): gcvT; glycine cleavage system H protein: gcvH (FAZ90_22465).

Reaction sequence 46:
(1) D-Galactose <=> alpha-D-Galactose (R10619, EC 5.1.3.3). Catalysed by aldose 1-epimerase: galM (FAZ90_03465), FAZ90_17475.
(2) alpha-D-Galactose <=> alpha-D-Galactose 1-phosphate. ATP + alpha-D-Galactose <=> ADP + alpha-D-Galactose 1-phosphate (R01092, EC 2.7.1.6). Catalysed by galactokinase: galK (FAZ90_03460).
(3) alpha-D-Galactose 1-phosphate + UDP-glucose <=> UDP-alpha-D-galactose + D-Glucose 1-phosphate. UDP-glucose + alpha-D-Galactose 1-phosphate <=> D-Glucose 1-phosphate + UDP-alpha-D-galactose (R00955, EC 2.7.7.12). Catalysed by UDPglucose--hexose-1-phosphate uridylyltransferase: FAZ90_03455.
(4) UDP-alpha-D-galactose <=> UDP-glucose. UDP-glucose <=> UDP-alpha-D-galactose (R00291, EC 5.1.3.2). Catalysed by UDP-glucose 4-epimerase: galE (FAZ90_03450), galE (FAZ90_22080).

Reaction sequence 47:
(1) Nitrate <=> Nitrite. Nitrite + Acceptor + H2O <=> Nitrate + Reduced acceptor (R00798, EC 1.7.99.-). Catalysed by assimilatory nitrate reductase catalytic subunit: FAZ90_15620; nitrate reductase (cytochrome): napA (FAZ90_21025); nitrate reductase (cytochrome), electron transfer subunit: FAZ90_21020. Alternatively: 2 Ferrocytochrome + Nitrate <=> 2 Ferricytochrome + Nitrite + H2O (R03071, EC 1.9.6.1). Catalysed by nitrate reductase (cytochrome): napA.
(2) Nitrite <=> Ammonia. Ammonia + 3 NAD+ + 2 H2O <=> Nitrite + 3 NADH + 3 H+ (R00787, EC 1.7.1.15). Catalysed by nitrite reductase (NADH) large subunit: nirB (FAZ90_15625), FAZ90_21680; nitrite reductase (NADH) small subunit: nirD (FAZ90_15630), nirD (FAZ90_21685). Alternatively: Ammonia + 2 H2O + 6 Ferricytochrome c <=> Nitrite + 6 Ferrocytochrome c + 6 H+ (R05712, EC 1.7.2.2). Catalysed by nitrite reductase (cytochrome c-552): nrfA (FAZ90_06045).

Reaction sequence 48:
(1) 3-Methyl-2-oxobutanoic acid + Acetyl-CoA <=> alpha-Isopropylmalate. alpha-Isopropylmalate + CoA <=> Acetyl-CoA + 3-Methyl-2-oxobutanoic acid + H2O (R01213, EC 2.3.3.13). Catalysed by 2-isopropylmalate synthase: leuA (FAZ90_13025).
(2) alpha-Isopropylmalate => (2R,3S)-3-Isopropylmalate. alpha-Isopropylmalate <=> 2-Isopropylmaleate + H2O (R03968, EC 4.2.1.33). Catalysed by 3-isopropylmalate/(R)-2-methylmalate dehydratase large subunit: leuC (FAZ90_13035); 3-isopropylmalate/(R)-2-methylmalate dehydratase small subunit: leuD (FAZ90_13040). Then: (2R,3S)-3-Isopropylmalate <=> 2-Isopropylmaleate + H2O (R04001, EC 4.2.1.33). Catalysed by 3-isopropylmalate/(R)-2-methylmalate dehydratase large subunit: leuC; 3-isopropylmalate/(R)-2-methylmalate dehydratase small subunit: leuD.
(3) (2R,3S)-3-Isopropylmalate <=> 4-Methyl-2-oxopentanoate. (2R,3S)-3-Isopropylmalate + NAD+ <=> (2S)-2-Isopropyl-3-oxosuccinate + NADH + H+ (R04426, EC 1.1.1.85). Catalysed by 3-isopropylmalate dehydrogenase: leuB (FAZ90_13030). Then: 4-Methyl-2-oxopentanoate + CO2 <=> (2S)-2-Isopropyl-3-oxosuccinate (R01652). Non-enzymatic.

Reaction sequence 49 (genes listed for only part of it):
(1) Acetyl-CoA <=> Malonyl-CoA. ATP + Acetyl-CoA + HCO3- <=> ADP + Orthophosphate + Malonyl-CoA (R00742, EC 6.4.1.2). Catalysed by acetyl-CoA carboxylase, biotin carboxylase subunit: accC (FAZ90_00910); acetyl-CoA carboxylase carboxyl transferase subunit alpha: accA (FAZ90_03910); acetyl-CoA carboxylase carboxyl transferase subunit beta: FAZ90_04600; acetyl-CoA carboxylase biotin carboxyl carrier protein: FAZ90_00915.
(2) Malonyl-CoA <=> Malonyl-[acyl-carrier protein]. Malonyl-CoA + Acyl-carrier protein <=> CoA + Malonyl-[acyl-carrier protein] (R01626, EC 2.3.1.39). Catalysed by [acyl-carrier-protein] S-malonyltransferase: fabD (FAZ90_05130).
(3) From the substrate of step 1: Acetyl-CoA <=> Acetyl-[acyl-carrier protein]. Reaction R01624. No gene is listed for this step.
(4) Acetyl-[acyl-carrier protein] + Malonyl-[acyl-carrier protein] <=> Acetoacetyl-[acp]. Reaction R04355 (fabB, FAZ90_11135, fabF, FAZ90_11150), as in step 1 of reaction sequence 1.
* Alternative to steps 3-4: Acetyl-CoA + Malonyl-[acyl-carrier protein] <=> Acetoacetyl-[acp]. Acetyl-CoA + Malonyl-[acyl-carrier protein] <=> Acetoacetyl-[acp] + CoA + CO2 (R10707, EC 2.3.1.180). Catalysed by 3-oxoacyl-[acyl-carrier-protein] synthase III: FAZ90_05125, FAZ90_21870.

Reaction sequence 50:
(1) D-Glucose 1-phosphate <=> dTDP-glucose. dTTP + D-Glucose 1-phosphate <=> Diphosphate + dTDP-glucose (R02328, EC 2.7.7.24). Catalysed by glucose-1-phosphate thymidylyltransferase: rfbA (FAZ90_14060).
(2) dTDP-glucose <=> dTDP-4-oxo-6-deoxy-D-glucose. dTDP-glucose <=> dTDP-4-oxo-6-deoxy-D-glucose + H2O (R06513, EC 4.2.1.46). Catalysed by dTDP-glucose 4,6-dehydratase: rfbB (FAZ90_14065).
(3) dTDP-4-oxo-6-deoxy-D-glucose <=> dTDP-4-dehydro-beta-L-rhamnose (R06514, EC 5.1.3.13). Catalysed by dTDP-4-dehydrorhamnose 3,5-epimerase: rfbC (FAZ90_14050).
(4) dTDP-4-dehydro-beta-L-rhamnose <=> dTDP-L-rhamnose. dTDP-L-rhamnose + NADP+ <=> dTDP-4-dehydro-beta-L-rhamnose + NADPH + H+ (R02777, EC 1.1.1.133). Catalysed by dTDP-4-dehydrorhamnose reductase: rfbD (FAZ90_14055).

Reaction sequence 51 (genes listed for only part of it):
(1) D-Glucose 1-phosphate <=> UDP-glucose. UTP + D-Glucose 1-phosphate <=> Diphosphate + UDP-glucose (R00289, EC 2.7.7.9). Catalysed by UTP--glucose-1-phosphate uridylyltransferase: galU (FAZ90_13315), galU (FAZ90_13985).
(2) UDP-glucose <=> Amylose. Reaction R00292. No gene is listed for this step.
(3) From the substrate of step 1: D-Glucose 1-phosphate <=> ADP-glucose. ATP + D-Glucose 1-phosphate <=> Diphosphate + ADP-glucose (R00948, EC 2.7.7.27). Catalysed by glucose-1-phosphate adenylyltransferase: glgC (FAZ90_05415), glgC (FAZ90_16820).
(4) ADP-glucose <=> Amylose. ADP-glucose + Amylose <=> ADP + Amylose (R02421, EC 2.4.1.21). Catalysed by starch synthase: glgA (FAZ90_05420).
(5) Amylose <=> Starch (R02110, EC 2.4.1.18). Catalysed by 1,4-alpha-glucan branching enzyme: glgB (FAZ90_19170).

Reaction sequence 52:
(1) Octanoyl-[acp] <=> [Lipoyl-carrier protein E2]-N6-octanoyl-L-lysine. Octanoyl-[acp] + Lipoyl-carrier protein E2 <=> [Lipoyl-carrier protein E2]-N6-octanoyl-L-lysine + Acyl-carrier protein (R12427, EC 2.3.1.181). Catalysed by lipoyl(octanoyl) transferase: lipB (FAZ90_11460).
(2) [Lipoyl-carrier protein E2]-N6-octanoyl-L-lysine <=> Enzyme N6-(dihydrolipoyl)lysine. [Lipoyl-carrier protein E2]-N6-octanoyl-L-lysine + [Fe-S] cluster scaffold protein carrying a [4Fe-4S]2+ cluster + 2 S-Adenosyl-L-methionine + 2 Reduced [2Fe-2S] ferredoxin + 8 H+ <=> Enzyme N6-(dihydrolipoyl)lysine + [Fe-S] cluster scaffold protein + 2 Hydrogen sulfide + 4 Fe2+ + 2 L-Methionine + 2 5'-Deoxyadenosine + 2 Oxidized [2Fe-2S] ferredoxin (R12423, EC 2.8.1.8). Catalysed by lipoyl synthase: lipA (FAZ90_11465).
(3) From the substrate of step 1: Octanoyl-[acp] <=> [Glycine cleavage system H]-N6-octanoyl-L-lysine. Octanoyl-[acp] + Glycine cleavage system H <=> [Glycine cleavage system H]-N6-octanoyl-L-lysine + Acyl-carrier protein (R12428, EC 2.3.1.181). Catalysed by lipoyl(octanoyl) transferase: lipB.
(4) [Glycine cleavage system H]-N6-octanoyl-L-lysine <=> Dihydrolipoylprotein. [Glycine cleavage system H]-N6-octanoyl-L-lysine + [Fe-S] cluster scaffold protein carrying a [4Fe-4S]2+ cluster + 2 S-Adenosyl-L-methionine + 2 Reduced [2Fe-2S] ferredoxin + 8 H+ <=> Dihydrolipoylprotein + [Fe-S] cluster scaffold protein + 2 Hydrogen sulfide + 4 Fe2+ + 2 L-Methionine + 2 5'-Deoxyadenosine + 2 Oxidized [2Fe-2S] ferredoxin (R12424, EC 2.8.1.8). Catalysed by lipoyl synthase: lipA.

Reaction sequence 53:
(1) GMP <=> Guanosine. GMP + H2O <=> Guanosine + Orthophosphate (R01227, EC 3.1.3.5). Catalysed by 5'-nucleotidase: FAZ90_22295; 5'/3'-nucleotidase: surE; 5'-nucleotidase / UDP-sugar diphosphatase: FAZ90_11215, FAZ90_11660.
(2) Guanosine <=> Guanine. Guanosine + Orthophosphate <=> Guanine + alpha-D-Ribose 1-phosphate (R02147, EC 2.4.2.1). Catalysed by purine-nucleoside phosphorylase: deoD; purine-nucleoside/S-methyl-5'-thioadenosine phosphorylase / adenosine deaminase: pgeF; purine/pyrimidine-nucleoside phosphorylase: FAZ90_17655.
(3) Guanine <=> Xanthine. Guanine + H2O <=> Xanthine + Ammonia (R01676, EC 3.5.4.3). Catalysed by guanine deaminase: guaD (FAZ90_17255).
(4) Xanthine <=> Urate. Reaction R02103 (xdhA, xdhB), as in step 7 of reaction sequence 29.

Reaction sequence 54:
(1) 5-(2-Hydroxyethyl)-4-methylthiazole <=> 4-Methyl-5-(2-phosphooxyethyl)thiazole. ATP + 5-(2-Hydroxyethyl)-4-methylthiazole <=> ADP + 4-Methyl-5-(2-phosphooxyethyl)thiazole (R04448, EC 2.7.1.50). Catalysed by hydroxyethylthiazole kinase: thiM (FAZ90_20365).
(2) New starting compound: 4-Amino-5-hydroxymethyl-2-methylpyrimidine <=> 4-Amino-2-methyl-5-(phosphooxymethyl)pyrimidine. ATP + 4-Amino-5-hydroxymethyl-2-methylpyrimidine <=> ADP + 4-Amino-2-methyl-5-(phosphooxymethyl)pyrimidine (R03471, EC 2.7.1.49). Catalysed by hydroxymethylpyrimidine/phosphomethylpyrimidine kinase: thiD.
(3) 4-Amino-2-methyl-5-(phosphooxymethyl)pyrimidine <=> 4-Amino-5-hydroxymethyl-2-methylpyrimidine diphosphate. Reaction R04509 (thiD), as in step 7 of reaction sequence 17.
(4) 4-Amino-5-hydroxymethyl-2-methylpyrimidine diphosphate + 4-Methyl-5-(2-phosphooxyethyl)thiazole <=> Thiamin monophosphate. 4-Amino-5-hydroxymethyl-2-methylpyrimidine diphosphate + 4-Methyl-5-(2-phosphooxyethyl)thiazole <=> Diphosphate + Thiamin monophosphate (R03223, EC 2.5.1.3). Catalysed by thiamine-phosphate pyrophosphorylase: thiE.

Reaction sequence 55:
(1) 3-Phospho-D-glycerate <=> 3-Phosphonooxypyruvate. 3-Phospho-D-glycerate + NAD+ <=> 3-Phosphonooxypyruvate + NADH + H+ (R01513, EC 1.1.1.95). Catalysed by D-3-phosphoglycerate dehydrogenase / 2-oxoglutarate reductase: serA (FAZ90_02265).
(2) 3-Phosphonooxypyruvate <=> O-Phospho-L-serine. O-Phospho-L-serine + 2-Oxoglutarate <=> 3-Phosphonooxypyruvate + L-Glutamate (R04173, EC 2.6.1.52). Catalysed by phosphoserine aminotransferase: serC.
(3) O-Phospho-L-serine <=> L-Serine. O-Phospho-L-serine + H2O <=> L-Serine + Orthophosphate (R00582, EC 3.1.3.3). Catalysed by phosphoserine phosphatase: FAZ90_03230.

Reaction sequence 56:
(1) Chorismate <=> Prephenate (R01715, EC 5.4.99.5). Catalysed by chorismate mutase / prephenate dehydratase: pheA (FAZ90_12235); chorismate mutase / prephenate dehydrogenase: tyrA (FAZ90_12275).
(2) Prephenate <=> Phenylpyruvate. Prephenate <=> Phenylpyruvate + H2O + CO2 (R01373, EC 4.2.1.51, 4.2.1.91). Catalysed by cyclohexadienyl dehydratase: FAZ90_06410; chorismate mutase / prephenate dehydratase: pheA.
(3) Phenylpyruvate <=> L-Phenylalanine. L-Phenylalanine + 2-Oxoglutarate <=> Phenylpyruvate + L-Glutamate (R00694, EC 2.6.1.1, 2.6.1.57, 2.6.1.9). Catalysed by aspartate aminotransferase: FAZ90_21910; histidinol-phosphate aminotransferase: hisC, FAZ90_09655; aromatic-amino-acid transaminase: FAZ90_09000.

Reaction sequence 57:
(1) L-Glutamate <=> L-Glutamyl 5-phosphate. ATP + L-Glutamate <=> ADP + L-Glutamyl 5-phosphate (R00239, EC 2.7.2.11). Catalysed by glutamate 5-kinase: proB (FAZ90_03535).
(2) L-Glutamyl 5-phosphate <=> L-Glutamate 5-semialdehyde. L-Glutamate 5-semialdehyde + Orthophosphate + NADP+ <=> L-Glutamyl 5-phosphate + NADPH + H+ (R03313, EC 1.2.1.41). Catalysed by glutamate-5-semialdehyde dehydrogenase: FAZ90_03540.
(3) L-Glutamate 5-semialdehyde <=> (S)-1-Pyrroline-5-carboxylate. L-Glutamate 5-semialdehyde <=> (S)-1-Pyrroline-5-carboxylate + H2O (R03314). Non-enzymatic.
(4) (S)-1-Pyrroline-5-carboxylate <=> L-Proline. L-Proline + NADP+ <=> (S)-1-Pyrroline-5-carboxylate + NADPH + H+ (R01251, EC 1.5.1.2). Catalysed by pyrroline-5-carboxylate reductase: FAZ90_02165.

Reaction sequence 58:
(1) Choline <=> Betaine aldehyde. Choline + Acceptor <=> Betaine aldehyde + Reduced acceptor (R01025, EC 1.1.99.1). Catalysed by choline dehydrogenase: betA (FAZ90_18495).
(2) Betaine aldehyde <=> Betaine. Betaine aldehyde + NAD+ + H2O <=> Betaine + NADH + 2 H+ (R02565, EC 1.2.1.8). Catalysed by betaine-aldehyde dehydrogenase: betB (FAZ90_18490). Alternatively: Betaine aldehyde + NADP+ + H2O <=> Betaine + NADPH + 2 H+ (R02566, EC 1.2.1.8). Catalysed by betaine-aldehyde dehydrogenase: betB.

Reaction sequence 59:
(1) Phosphatidylethanolamine <=> Phosphatidyl-N-methylethanolamine. S-Adenosyl-L-methionine + Phosphatidylethanolamine <=> S-Adenosyl-L-homocysteine + Phosphatidyl-N-methylethanolamine (R02056, EC 2.1.1.17). Catalysed by phosphatidylethanolamine/phosphatidyl-N-methylethanolamine N-methyltransferase: FAZ90_03380.
(2) Phosphatidyl-N-methylethanolamine <=> Phosphatidyl-N-dimethylethanolamine. S-Adenosyl-L-methionine + Phosphatidyl-N-methylethanolamine <=> S-Adenosyl-L-homocysteine + Phosphatidyl-N-dimethylethanolamine (R03424, EC 2.1.1.71). Catalysed by phosphatidylethanolamine/phosphatidyl-N-methylethanolamine N-methyltransferase: FAZ90_03380.
(3) Phosphatidyl-N-dimethylethanolamine <=> Phosphatidylcholine. S-Adenosyl-L-methionine + Phosphatidyl-N-dimethylethanolamine <=> S-Adenosyl-L-homocysteine + Phosphatidylcholine (R01320, EC 2.1.1.71). Catalysed by phosphatidylethanolamine/phosphatidyl-N-methylethanolamine N-methyltransferase: FAZ90_03380.

Reaction sequence 60:
(1) Phosphatidate <=> CDP-diacylglycerol. CTP + Phosphatidate <=> Diphosphate + CDP-diacylglycerol (R01799, EC 2.7.7.41). Catalysed by phosphatidate cytidylyltransferase: FAZ90_03855.

The pathway described above: Metabolic pathways - Vibrio cyclitrophicus
KEGG pathway vcc01100
